model (mjenior/Klebsiella_2021): genome-scale metabolic model of Klebsiella pneumoniae subsp. pneumoniae MGH 78578
File model.sbml in the GitHub repository mjenior/Klebsiella_2021.

The model has 298 reactions, 301 metabolites and 264 genes. Metabolites by compartment: cytosol 232, periplasm 41, extracellular space 28.
The model file names no subsystems; reactions are grouped by the subsystem or pathway that their identifiers have in BiGG, VMH, KEGG or MetaCyc, so a group may be only a fragment of its pathway.

Subsystems (reactions, genes):
- Cell Envelope Biosynthesis: 66, 29
- Transport, Inner Membrane: 32, 40
- Exchange and demand reactions: 28, 0
- Transport, Outer Membrane Porin: 25, 6
- Glycerophospholipid metabolism: 24, 10
- Nucleotide Salvage Pathway: 23, 18
- Lipopolysaccharide Biosynthesis / Recycling: 14, 13
- Alternate Carbon Metabolism: 11, 16
- Threonine and Lysine Metabolism: 11, 13
- Glycolysis / Gluconeogenesis: 9, 18
- Citric Acid Cycle: 8, 12
- Arginine and proline metabolism: 5, 9
- Oxidative Phosphorylation: 5, 21
- Pentose phosphate pathway: 5, 7
- Valine, leucine, and isoleucine metabolism: 4, 9
- Membrane Lipid Metabolism: 4, 9
- Alanine and Aspartate Metabolism: 4, 4
- Pyruvate metabolism: 3, 7
- Transport, Outer Membrane: 3, 1
- Purine and Pyrimidine Biosynthesis: 3, 3
- Glutamate metabolism: 3, 4
- Biomass and maintenance functions: 2, 0
- Murein Biosynthesis: 2, 5
- Inorganic Ion Transport and Metabolism: 2, 2
- Butanoate metabolism: 1, 2
- Transport: 1, 6

Biomass reaction Biomass: 0.007 ADP-L-glycero-D-manno-heptose [cytosol] + 0.621 L-Alanine [cytosol] + 0.306 L-Arginine [cytosol] + 0.204 L-Asparagine [cytosol] + 0.31 L-Aspartate [cytosol] + 71.785 ATP C10H12N5O13P3 [cytosol] + 0.0013 Cardiolipin (tetrahexadecanoyl, n-C16:0) [periplasm] + 0.0004 Cardiolipin (tetrahexadec-9-enoyl, n-C16:1) [periplasm] + 0.0002 Cardiolipin (tetraoctadec-11-enoyl, n-C18:1) [periplasm] + 0.117 CTP C9H12N3O14P3 [cytosol] + 0.078 L-Cysteine [cytosol] + 0.017 DATP C10H12N5O12P3 [cytosol] + 0.022 DCTP C9H12N3O13P3 [cytosol] + 0.022 DGTP C10H12N5O13P3 [cytosol] + 0.142 DTDP-L-rhamnose [cytosol] + 0.017 DTTP C10H13N2O14P3 [cytosol] + 0.011 D-Glucosamine 6-phosphate [cytosol] + 0.251 L-Glutamine [cytosol] + 0.304 L-Glutamate [cytosol] + 0.539 Glycine [cytosol] + 0.124 GTP C10H12N5O14P3 [cytosol] + 66.5191 H2O [cytosol] + 0.089 L-Histidine [cytosol] + 0.199 L-Isoleucine [cytosol] + 0.005 3-Deoxy-D-manno-2-octulosonate [cytosol] + 0.383 L-Leucine [cytosol] + 0.0204 2,3,2'3'-Tetrakis(beta-hydroxymyristoyl)-D-glucosaminyl-1,6-beta-D-glucosamine 1,4'-bisphosphate [cytosol] + 0.239 L-Lysine [cytosol] + 0.053 D-Mannose 1-phosphate [cytosol] + 0.095 L-Methionine [cytosol] + 0.011 Two disacharide linked murein units, pentapeptide crosslinked tetrapeptide (A2pm->D-ala) (middle of chain) [periplasm] + 0.01148 Phosphatidylethanolamine (dihexadecanoyl, n-C16:0) [cytosol] + 0.02952 Phosphatidylethanolamine (dihexadecanoyl, n-C16:0) [periplasm] + 0.00364 Phosphatidylethanolamine (dihexadec-9enoyl, n-C16:1) [cytosol] + 0.00936 Phosphatidylethanolamine (dihexadec-9enoyl, n-C16:1) [periplasm] + 0.00224 Phosphatidylethanolamine (dioctadec-11-enoyl, n-C18:1) [cytosol] + 0.00576 Phosphatidylethanolamine (dioctadec-11-enoyl, n-C18:1) [periplasm] + 0.001185 Phosphatidylglycerol (dihexadecanoyl, n-C16:0) [cytosol] + 0.001015 Phosphatidylglycerol (dihexadecanoyl, n-C16:0) [periplasm] + 0.000377 Phosphatidylglycerol (dihexadec-9-enoyl, n-C16:1) [cytosol] + 0.000323 Phosphatidylglycerol (dihexadec-9-enoyl, n-C16:1) [periplasm] + 0.000215 Phosphatidylglycerol (dioctadec-11-enoyl, n-C18:1) [cytosol] + 0.000185 Phosphatidylglycerol (dioctadec-11-enoyl, n-C18:1) [periplasm] + 0.211 L-Phenylalanine [cytosol] + 0.191 L-Proline [cytosol] + 0.444 L-Serine [cytosol] + 0.265 L-Threonine [cytosol] + 0.066 L-Tryptophan [cytosol] + 0.0408 Tetradecanoate (n-C14:0) [cytosol] + 0.066 L-Tyrosine [cytosol] + 0.003 UDPglucose [cytosol] + 0.076 UDPgalactose [cytosol] + 0.001 UDPgalacturonate [cytosol] + 0.107 UTP C9H11N2O15P3 [cytosol] + 0.319 L-Valine [cytosol] => 71.7 ADP C10H12N5O10P2 [cytosol] + 71.7 H+ [cytosol] + 71.7 Phosphate [cytosol] + 0.51169 Diphosphate [cytosol]